One subsystem of Path2Models BMID000000142600, a genome-scale metabolic model of Bradyrhizobium oligotrophicum S58: 38 reactions and 54 genes.
The model assigns no subsystems; reactions are grouped by the KEGG pathway of their KEGG reaction, so a group may be only a fragment of its pathway. Arrows are two-way because the pipeline did not curate directions.

1. D-fructose-1,6-bisphosphate D-glyceraldehyde-3-phosphate-lyase (glycerone-phosphate-forming), EC 4.1.2.13
   D-fructofuranose 1,6-bisphosphate(4-) ⇌ D-glyceraldehyde 3-phosphate + glycerone phosphate  (intracellular)
   Genes: S58_RS06050 [S58_12260] or fba [S58_12270] or fba [S58_58800]

2. D-glyceraldehyde-3-phosphate:NAD+ oxidoreductase (phosphorylating), EC 1.2.1.12, 1.2.1.13, 1.2.1.59
   H(+) + NADH(2-) + 3-phosphonato-D-glyceroyl phosphate(4-) ⇌ D-glyceraldehyde 3-phosphate + NAD(+) + phosphate  (intracellular)
   Genes: gap [S58_12310]

3. D-glyceraldehyde-3-phosphate aldose-ketose-isomerase, EC 5.3.1.1
   glycerone phosphate ⇌ D-glyceraldehyde 3-phosphate  (intracellular)
   Genes: tpiA [S58_35270]

4. D-glyceraldehyde-3-phosphate:NADP+ oxidoreductase (phosphorylating), EC 1.2.1.13, 1.2.1.59
   H(+) + 3-phosphonato-D-glyceroyl phosphate(4-) + NADPH ⇌ NADP(+) + D-glyceraldehyde 3-phosphate + phosphate  (intracellular)
   Genes: gap [S58_12310]

5. Ethanol:NADP+ oxidoreductase, EC 1.1.1.1, 1.1.1.184, 1.1.1.191, 1.1.1.2, 1.1.1.21, 1.1.1.215, 1.1.1.263, 1.1.1.265, 1.1.1.283, 1.1.1.71, 1.1.1.72, 1.1.1.79, 1.1.1.91
   H(+) + NADPH + acetaldehyde ⇌ ethanol + NADP(+)  (intracellular)
   Genes: S58_RS07185 [S58_14630] or S58_RS10905 [S58_22220] or S58_RS10935 [S58_22280] or S58_RS11750 [S58_23950] or S58_RS12330 [S58_25150] or adhP [S58_47430] or S58_RS32845 [S58_67030]

6. ethanol:NAD+ oxidoreductase, EC 1.1.1.1, 1.1.1.6, 1.1.1.71, 1.1.1.78
   H(+) + NADH(2-) + acetaldehyde ⇌ ethanol + NAD(+)  (intracellular)
   Genes: S58_RS07185 [S58_14630] or S58_RS10905 [S58_22220] or S58_RS11750 [S58_23950] or S58_RS12330 [S58_25150] or adhP [S58_47430] or S58_RS32845 [S58_67030] or S58_RS10935 [S58_22280]

7. ethanol:cytochrome c oxidoreductase, EC 1.1.2.8
   2 H(+) + 2 ferrocytochrome c + acetaldehyde ⇌ 2 ferricytochrome c + ethanol  (intracellular)
   Genes: S58_RS10935 [S58_22280] or S58_RS07185 [S58_14630] or S58_RS10905 [S58_22220] or S58_RS11750 [S58_23950] or S58_RS12330 [S58_25150] or adhP [S58_47430] or S58_RS32845 [S58_67030]

8. ethanol:cytochrome c oxidoreductase, EC 1.1.2.7
   2 H(+) + 2 a reduced cytochrome cL + acetaldehyde ⇌ ethanol + 2 Cytochrome cL  (intracellular)
   Genes: S58_RS07185 [S58_14630] or S58_RS10905 [S58_22220] or S58_RS10935 [S58_22280] or S58_RS11750 [S58_23950] or S58_RS12330 [S58_25150] or adhP [S58_47430] or S58_RS32845 [S58_67030]

9. enzyme N6-(dihydrolipoyl)lysine:NAD+ oxidoreductase, EC 1.8.1.4
   H(+) + NADH(2-) + Enzyme N6-(lipoyl)lysine ⇌ dihydrolipoylprotein + NAD(+)  (intracellular)
   Genes: lpdA [S58_04170] or lpdA [S58_35540] or lpdA [S58_52970] or S58_RS02065 [S58_04140] or odhB [S58_04150] or S58_RS08890 [S58_18170] or S58_RS08895 [S58_18180] or pdhA [S58_35500] or S58_RS17380 [S58_35510] or S58_RS17390 [S58_35530] or S58_RS25140 [S58_51300] or S58_RS25970 [S58_52990] or aceE [S58_53000]

10. acetyl-CoA:enzyme N6-(dihydrolipoyl)lysine S-acetyltransferase, EC 2.3.1.12
   dihydrolipoylprotein + acetyl-CoA(4-) ⇌ CoA + [Dihydrolipoyllysine-residue acetyltransferase] S-acetyldihydrolipoyllysine  (intracellular)
   Genes: S58_RS17390 [S58_35530] or S58_RS25970 [S58_52990] or lpdA [S58_04170] or pdhA [S58_35500] or S58_RS17380 [S58_35510] or lpdA [S58_35540] or S58_RS25140 [S58_51300] or lpdA [S58_52970] or aceE [S58_53000]

11. R03270, EC 1.2.4.1
   H(+) + [Dihydrolipoyllysine-residue acetyltransferase] S-acetyldihydrolipoyllysine + Thiamine diphosphate ⇌ 2-Hydroxyethyl-ThPP + Enzyme N6-(lipoyl)lysine  (intracellular)
   Genes: pdhA [S58_35500] or S58_RS17380 [S58_35510] or S58_RS25140 [S58_51300] or aceE [S58_53000] or lpdA [S58_04170] or S58_RS17390 [S58_35530] or lpdA [S58_35540] or lpdA [S58_52970] or S58_RS25970 [S58_52990]

12. pyruvate:thiamin diphosphate acetaldehydetransferase (decarboxylating), EC 1.2.4.1, 2.2.1.6, 4.1.1.1
   H(+) + H(+) + pyruvate + Thiamine diphosphate ⇌ CO(2) + 2-Hydroxyethyl-ThPP  (intracellular)
   Genes: pdhA [S58_35500] or S58_RS17380 [S58_35510] or S58_RS25140 [S58_51300] or aceE [S58_53000] or S58_RS04565 [S58_09200] or S58_RS07760 [S58_15790] or S58_RS10010 [S58_20390] or ilvN [S58_20410] or S58_RS16100 [S58_32850] or S58_RS19090 [S58_39030] or S58_RS24595 [S58_50210] or S58_RS28545 [S58_58270] or lpdA [S58_04170] or S58_RS17390 [S58_35530] or lpdA [S58_35540] or lpdA [S58_52970] or S58_RS25970 [S58_52990]

13. ATP:oxaloacetate carboxy-lyase (transphosphorylating;phosphoenolpyruvate-forming), EC 4.1.1.49
   CO(2) + ADP + phosphoenolpyruvate ⇌ ATP + oxaloacetate  (intracellular)
   Genes: S58_RS33715 [S58_68760] or ppc [S58_50320]

14. GTP:oxaloacetate carboxy-lyase (adding GTP;phosphoenolpyruvate-forming), EC 4.1.1.32
   H(+) + oxaloacetate + GTP ⇌ CO(2) + GDP(2-) + phosphoenolpyruvate  (intracellular)
   Genes: ppc [S58_50320] or S58_RS33715 [S58_68760]

15. pyruvate:ferredoxin 2-oxidoreductase (CoA-acetylating), EC 1.2.7.-, 1.2.7.1
   H(+) + CO(2) + reduced ferredoxin + acetyl-CoA(4-) ⇌ CoA + oxidized ferredoxin + pyruvate  (intracellular)
   Genes: lpdA [S58_04170] or pdhA [S58_35500] or S58_RS17380 [S58_35510] or S58_RS17390 [S58_35530] or lpdA [S58_35540] or S58_RS25140 [S58_51300] or lpdA [S58_52970] or S58_RS25970 [S58_52990] or aceE [S58_53000]

16. ATP:pyruvate 2-O-phosphotransferase, EC 2.7.1.40
   pyruvate + ATP ⇌ H(+) + ADP + phosphoenolpyruvate  (intracellular)
   Genes: pyk [S58_12950] or pyk [S58_25920] or ndk [S58_41580] or S58_RS05315 [S58_10730] or S58_RS05320 [S58_10740] or ppsA [S58_59640]

17. 2-phospho-D-glycerate hydro-lyase (phosphoenolpyruvate-forming), EC 4.2.1.11
   H2O + phosphoenolpyruvate ⇌ 2-phospho-D-glycerate  (intracellular)
   Genes: eno [S58_35420]

18. 2-Phospho-D-glycerate 2,3-phosphomutase, EC 5.4.2.1, 5.4.2.4
   3-phospho-D-glycerate ⇌ 2-phospho-D-glycerate  (intracellular)
   Genes: S58_RS00860 [S58_01720] or S58_RS26335 [S58_53760]

19. ITP:oxaloacetate carboxy-lyase (adding ITP; phosphoenolpyruvate-forming), EC 4.1.1.32, 4.1.1.49
   H(+) + CO(2) + phosphoenolpyruvate + IDP ⇌ ITP(3-) + oxaloacetate  (intracellular)
   Genes: ppc [S58_50320] or S58_RS33715 [S58_68760]

20. (S)-Lactate:NAD+ oxidoreductase, EC 1.1.1.27
   H(+) + NADH(2-) + pyruvate ⇌ (S)-lactate + NAD(+)  (intracellular)
   Genes: S58_RS30045 [S58_61350]

21. ATP:D-fructose-6-phosphate 1-phosphotransferase, EC 2.7.1.11
   H(+) + D-fructofuranose 1,6-bisphosphate(4-) + ADP ⇌ ATP + beta-D-fructofuranose 6-phosphate(2-)  (intracellular)
   Genes: S58_RS29205 [S58_59620] or glpX [S58_37300] or S58_RS28820 [S58_58830]

22. D-Fructose-1,6-bisphosphate 1-phosphohydrolase, EC 3.1.3.11
   H2O + D-fructofuranose 1,6-bisphosphate(4-) ⇌ beta-D-fructofuranose 6-phosphate(2-) + phosphate  (intracellular)
   Genes: glpX [S58_37300] or S58_RS28820 [S58_58830] or S58_RS29205 [S58_59620]

23. alpha-D-Glucose 6-phosphate ketol-isomerase, EC 5.3.1.9
   beta-D-fructofuranose 6-phosphate(2-) ⇌ alpha-D-glucose 6-phosphate(2-)  (intracellular)
   Genes: S58_RS08860 [S58_18100]

24. alpha-D-Glucose 1-phosphate 1,6-phosphomutase, EC 5.4.2.10, 5.4.2.2, 5.4.2.5, 5.4.2.6, 5.4.2.8
   alpha-D-glucose 6-phosphate(2-) ⇌ alpha-D-glucose 1-phosphate(2-)  (intracellular)
   Genes: pgm [S58_56220] or S58_RS33635 [S58_68600]

25. alpha-D-Glucose 6-phosphate ketol-isomerase, EC 5.1.3.15, 5.3.1.9
   alpha-D-glucose 6-phosphate(2-) ⇌ beta-D-glucose 6-phosphate(2-)  (intracellular)
   Genes: S58_RS08860 [S58_18100]

26. D-glucose-6-phosphate aldose-ketose-isomerase, EC 5.3.1.9
   beta-D-fructofuranose 6-phosphate(2-) ⇌ beta-D-glucose 6-phosphate(2-)  (intracellular)
   Genes: S58_RS08860 [S58_18100]

27. ATP:beta-D-glucose 6-phosphotransferase, EC 2.7.1.1, 2.7.1.2
   H(+) + beta-D-glucose 6-phosphate(2-) + ADP ⇌ beta-D-glucose + ATP  (intracellular)
   Genes: glk [S58_59610]

28. D-glucose 1-epimerase, EC 5.1.3.3
   beta-D-glucose ⇌ alpha-D-glucose  (intracellular)
   Genes: S58_RS10360 [S58_21130] or S58_RS28020 [S58_57210]

29. ATP:alpha-D-glucose 6-phosphotransferase, EC 2.7.1.1, 2.7.1.2
   H(+) + alpha-D-glucose 6-phosphate(2-) + ADP ⇌ ATP + alpha-D-glucose  (intracellular)
   Genes: glk [S58_59610]

30. alpha-D-Glucose 6-phosphate phosphohydrolase, EC 3.1.3.9
   H2O + alpha-D-glucose 6-phosphate(2-) ⇌ phosphate + alpha-D-glucose  (intracellular)
   Genes: glk [S58_59610]

31. Polyphosphate:D-glucose 6-phosphotransferase, EC 2.7.1.63
   an oligophosphate + alpha-D-glucose ⇌ an oligophosphate + alpha-D-glucose 6-phosphate(2-)  (intracellular)
   Genes: glk [S58_59610]

32. Polyphosphate:D-glucose 6-phosphotransferase, EC 2.7.1.63
   beta-D-glucose + an oligophosphate ⇌ an oligophosphate + beta-D-glucose 6-phosphate(2-)  (intracellular)
   Genes: glk [S58_59610]

33. ADP:D-glucose 6-phosphotransferase, EC 2.7.1.147
   H(+) + AMP + beta-D-glucose 6-phosphate(2-) ⇌ beta-D-glucose + ADP  (intracellular)
   Genes: glk [S58_59610]

34. ADP:D-glucose 6-phosphotransferase, EC 2.7.1.147
   H(+) + AMP + alpha-D-glucose 6-phosphate(2-) ⇌ ADP + alpha-D-glucose  (intracellular)
   Genes: glk [S58_59610]

35. ADP:D-fructose-6-phosphate 1-phosphotransferase, EC 2.7.1.146
   H(+) + AMP + D-fructofuranose 1,6-bisphosphate(4-) ⇌ ADP + beta-D-fructofuranose 6-phosphate(2-)  (intracellular)
   Genes: glpX [S58_37300] or S58_RS28820 [S58_58830] or S58_RS29205 [S58_59620]

36. ATP:3-phospho-D-glycerate 1-phosphotransferase, EC 2.7.2.3
   3-phosphonato-D-glyceroyl phosphate(4-) + ADP ⇌ 3-phospho-D-glycerate + ATP  (intracellular)
   Genes: S58_RS06065 [S58_12290]

37. Acetate:CoA ligase (AMP-forming), EC 6.2.1.1
   diphosphate(3-) + AMP + acetyl-CoA(4-) ⇌ CoA + acetate + ATP  (intracellular)
   Genes: acs [S58_03540] or S58_RS06730 [S58_13670] or S58_RS21910 [S58_44790]

38. Acetate:CoA ligase (ADP-forming), EC 6.2.1.13
   CoA + acetate + ATP ⇌ acetyl-CoA(4-) + ADP + phosphate  (intracellular)
   Genes: acs [S58_03540] or S58_RS06730 [S58_13670] or S58_RS21910 [S58_44790]

Subsystem: Glycolysis / Gluconeogenesis